YL44 (AGStecher/OMM12-Resource): L-isoleucine degradation I
Organism: Akkermansia muciniphila
6 reactions and 2 genes.

1. L-Leucine:2-oxoglutarate aminotransferase, EC 2.6.1.42
   2-Oxoglutarate + L-Leucine <=> L-Glutamate + 4MOP  (cytosol)
   Genes: QQR32849_1
   KEGG R01090; MetaNetX MNXR96229

2. L-Valine:2-oxoglutarate aminotransferase, EC 2.6.1.42
   2-Oxoglutarate + L-Valine <=> L-Glutamate + 3-Methyl-2-oxobutanoate  (cytosol)
   Genes: QQR32849_1
   KEGG R01214; MetaNetX MNXR96230

3. L-Isoleucine:2-oxoglutarate aminotransferase, EC 2.6.1.42
   2-Oxoglutarate + L-Isoleucine <=> L-Glutamate + 3MOP  (cytosol)
   Genes: QQR32849_1
   KEGG R02199; MetaNetX MNXR96228

4. (S)-3-methyl-2-oxopentanoate:NAD+ 2-oxidoreductase (CoA-methylbutanoylating), EC 1.2.1.25
   NAD + CoA + 3MOP => CO2 + NADH + 2-Methylbutyryl-CoA  (cytosol)
   Genes: QQR33044_1
   MetaNetX MNXR102174

5. 3-methyl-2-oxobutanoate:NAD+ oxidoreductase (CoA-mehtylpropanoylating), EC 1.2.1.25
   NAD + CoA + 3-Methyl-2-oxobutanoate => CO2 + NADH + Isobutyryl-CoA  (cytosol)
   Genes: QQR33044_1
   KEGG R01210; MetaNetX MNXR102173

6. 4-methyl-2-oxopentanoate:NAD+ oxidoreductase (CoA-mehtylpropanoylating), EC 1.2.1.25
   NAD + CoA + 4MOP => CO2 + NADH + Isovaleryl-CoA  (cytosol)
   Genes: QQR33044_1
   KEGG R01651; MetaNetX MNXR102172

Genes: QQR32849_1, QQR33044_1